One subsystem of AGORA2 Haemophilus influenzae RdAW, a genome-scale metabolic model of Haemophilus influenzae RdAW, version 2.01: 8 reactions and 10 genes.
Reactions are grouped by the subsystem they have in other AGORA2 strains.

- L-alanine ⇌ D-alanine in the cytoplasm. Alanine Racemase (EC 5.1.1.1), encoded by 656912.3.553.peg.
- 2 D-alanine + ATP → ADP + D-Alanyl-D-alanine + H+ + phosphate in the cytoplasm. D-alanine--D-alanine ligase (EC 6.3.2.4), no gene assigned.
- N(omega)-(L-Arginino)succinate ⇌ L-arginine + Fumarate in the cytoplasm. Argininosuccinate Lyase (EC 4.3.2.1), encoded by 656912.3.1601_25.peg or 656912.3.95_26.peg.
- L-aspartate + ATP + L-citrulline → AMP + N(omega)-(L-Arginino)succinate + H+ + Diphosphate in the cytoplasm. Argininosuccinate Synthase (EC 6.3.4.5), encoded by 656912.3.1280_23.peg.
- L-aspartate + ATP + Ammonium → AMP + L-asparagine + H+ + Diphosphate in the cytoplasm. asparagine synthetase (EC 6.3.1.1), encoded by 656912.3.1224.peg.
- L-asparagine + H2O → L-aspartate + Ammonium in the cytoplasm. L-Asparagine Amidohydrolase / Cyanoamino Acid Metabolism / Nitrogen Metabolism Ec:3.5.1.1 Ec:3.5.1.38, encoded by 656912.3.24_15.peg.
- L-aspartate → Fumarate + Ammonium in the cytoplasm. L-aspartase (EC 4.3.1.1), encoded by HICG_RS02875.
- 2-Oxoglutarate + L-aspartate ⇌ L-glutamate + Oxaloacetate in the cytoplasm. Aspartate Transaminase (EC 2.6.1.1), encoded by 656912.3.389.peg or 656912.3.390.peg or 656912.3.593.peg.

Genes: 656912.3.553.peg, 656912.3.1601_25.peg, 656912.3.95_26.peg, 656912.3.1280_23.peg, 656912.3.1224.peg, HICG_RS02875, 656912.3.389.peg, 656912.3.390.peg, 656912.3.593.peg, 656912.3.24_15.peg

Subsystem: Alanine and aspartate metabolism